Organism: Saccharomyces cerevisiae
Category: Metabolite Pathway / Metabolic

Reactions and transport:
1. Hydrogen Ion + Glycerone phosphate + NADPH => NADP + Glycerol 3-phosphate
2. (2E)-Hexadecenoyl-CoA + Glycerol 3-phosphate => Coenzyme A + 1-palmitoylglycerol 3-phosphate; catalyst: Glycerol-3-phosphate O-acyltransferase (GPT2, SCT1)
3. Palmityl-CoA + 1-palmitoylglycerol 3-phosphate => Coenzyme A + PA(10:0/14:0); catalyst: oleoyl-CoA: lysophosphatidate acyltransferase (LOA1, ALE1, TGL4, SLC1, TGL5)
4. Transport: PA(10:0/14:0) [Mitochondrial Outer Membrane] => PA(10:0/14:0) [Inner Membrane]; transporter: Ups1/Mdm35p heterodimer (UPS1, MDM35)
5. Transport: PA(10:0/14:0) [Endoplasmic Reticulum] => PA(10:0/14:0) [Mitochondrial Outer Membrane]; transporter: ERMES COMPLEX (MMM1, MDM12, MDM10, MDM34)
6. PA(10:0/14:0) + Cytidine triphosphate + Hydrogen Ion => CDP-DG(10:0/14:0) + Pyrophosphate; catalyst: Phosphatidate cytidylyltransferase (CDS1, TAM41); EC 2.7.7.41
7. CDP-DG(10:0/14:0) + Glycerol 3-phosphate => Cytidine monophosphate + PGP(16:0/16:0) + Hydrogen Ion; catalyst: CDP-diacylglycerol--glycerol-3-phosphate 3-phosphatidyltransferase (PGS1); EC 2.7.8.5
8. Water + PGP(16:0/16:0) => PG(16:0/16:0) + Phosphate; catalyst: Phosphatidylglycerophosphatase GEP4, mitochondrial (GEP4); EC 3.1.3.27
9. PG(16:0/16:0) + CDP-DG(18:1(11Z)/26:0) => Cytidine monophosphate + Hydrogen Ion + CL(10:0/14:0/18:1(11Z)/26:0); catalyst: Cardiolipin synthase (CMP-forming) (CRD1); EC 2.7.8.41
10. CL(10:0/14:0/18:1(11Z)/26:0) => CL(10:0/14:0/18:1(11Z)/26:0) (the change is not specified)
11. CL(10:0/14:0/18:1(11Z)/26:0) => 1-MLCL(0:0/16:0/16:0/16:0); catalyst: lipase Cldp1 (CENPK1137D_3078)
12. 1-MLCL(0:0/16:0/16:0/16:0) => 2-MLCL(16:0/16:0/16:0/0:0)
13. 2-MLCL(16:0/16:0/16:0/0:0) => 2-MLCL(16:0/16:0/16:0/0:0) (the change is not specified)
14. 2-MLCL(16:0/16:0/16:0/0:0) => CL(10:0/14:0/18:1(11Z)/26:0); catalyst: transacylase Taz1p (CENPK1137D_1833)

Proteins:
Glycerol-3-phosphate O-acyltransferase 2 (GPT2, P36148); Glycerol-3-phosphate O-acyltransferase 1 (SCT1, P32784); acyl-CoA:lyso-phospholipid acyltransferase (ALE1, Q08548); Probable 1-acyl-sn-glycerol-3-phosphate acyltransferase (SLC1, P33333); Lipase 4 (TGL4, P36165); Lysophosphatidic acid:oleoyl-CoA acyltransferase 1 (LOA1, Q06508); Lipase 5 (TGL5, Q12043); CDP-diacylglycerol--glycerol-3-phosphate 3-phosphatidyltransferase (PGS1, P25578); Phosphatidate cytidylyltransferase, mitochondrial (TAM41, P53230); Phosphatidylglycerophosphatase GEP4, mitochondrial (GEP4, P38812); Protein UPS1, mitochondrial (UPS1, Q05776); Mitochondrial distribution and morphology protein 34 (MDM34, P53083); Phosphatidate cytidylyltransferase (CDS1, P38221); Mitochondrial distribution and morphology protein 35 (MDM35, O60200); Maintenance of mitochondrial morphology protein 1 (MMM1, P41800); Mitochondrial distribution and morphology protein 10 (MDM10, P18409); Mitochondrial distribution and morphology protein 12 (MDM12, Q92328); Cardiolipin synthase (CMP-forming) (CRD1, Q07560); lipase Cldp1 (CENPK1137D_3078, N1P9W4); transacylase Taz1p (CENPK1137D_1833, N1NWI7)

Metabolites:
(2E)-Hexadecenoyl-CoA; 1-MLCL(0:0/16:0/16:0/16:0); 1-palmitoylglycerol 3-phosphate; 2-MLCL(16:0/16:0/16:0/0:0); CDP-DG(10:0/14:0); CDP-DG(18:1(11Z)/26:0); CL(10:0/14:0/18:1(11Z)/26:0); Coenzyme A; Cytidine monophosphate; Cytidine triphosphate; Glycerol 3-phosphate; Glycerone phosphate; Hydrogen Ion; NADP; NADPH; PA(10:0/14:0); PG(16:0/16:0); PGP(16:0/16:0); Palmityl-CoA; Phosphate; Pyrophosphate; Water

Summary:
The biosynthesis of cardiolipin (CL) begins in the endoplasmic reticulum. Glycerone phosphate interacts with an NADPH resulting in the release of NADP and glycerol 3-phosphate. Glycerol 3-phosphate reacts with glycerol-3-phosphate O-acyltransferase resulting in the release of 1-acyl-sn-glycerol 3-phosphate (lysophosphatidic acid or LysoPA). The resulting compound reacts with an acyl-CoA via lysophosphatidate acyltransferase, resulting in the release of a phosphatidic acid (PA or 1,2-diacyl-sn-glycerol 3-phosphate). Phosphatidic acid is transported to the mitochondrial outer membrane. Once in, it gets transported into the mitochondrial inner membrane. The phosphatidic acid reacts with cytidine triphosphate through a phosphatidate cytidyltransferase resulting in the release of a CDP-diacylglycerol (CDP-DG). The resulting compound reacts with a glycerol 3-phosphate through a CDP-diacylglycerol-glycerol-3-phosphate 3-phosphatidyltransferase resulting in the release of cytidine monophosphate and phosphatidylglycerophosphate (PGP). PGP reacts with phosphatidylglycerophosphatase GEP4 resulting in the release of phosphatidylglycerol (PG). PG reacts with a CDP-DG through a cardiolipin synthase resulting in the release of CL and cytidine monophosphate. Cardiolipin remodelling begins with the removal of an acyl chain to form 1-monolysocardiolipin (1-MLCL) via the lipase Cld1p. This is followed by the enzyme Taz1p transferring an acyl chain from a phospholipid (e.g. phosphatidylcholine) to reform cardiolipin.

References:
PMID 8196651, PMID 7961476, PMID 15210723, PMID 7476212, PMID 8789261, PMID 9169874, PMID 11544256, PMID 8196765, PMID 24374639, PMID 7608137, PMID 1332308, PMID 8972579, PMID 8203164

Pathway: Cardiolipin Biosynthesis CL(10:0/14:0/18:1(11Z)/26:0) (SMP0003363, PW004161)